Organism: Mus musculus
Category: Metabolic
Propagated by homology from PW024392

Summary:
A triglyceride (TG, triacylglycerol, TAG, or triacylglyceride) is an ester derived from glycerol and three fatty acids. Triglycerides are the main constituents of body fat in humans and other animals, as well as vegetable fat. They are also present in the blood to enable the bidirectional transference of adipose fat and blood glucose from the liver, and are a major component of human skin oils. (Wikipedia) De novo biosynthesis of triglycerides is also known as the phosphatidic acid pathway, and it is mainly associated with the liver and adipose tissue. All membrane-localized enzymes are coloured dark green in the image. First, dihydroxyacetone phosphate (or glycerone phosphate) from glycolysis is used by the cytosolic enzyme glycerol-3-phosphate dehydrogenase [NAD(+)] to synthesize sn-glycerol 3-phosphate. Second, the mitochondrial outer membrane enzyme glycerol-3-phosphate acyltransferase esterifies an acyl-group to the sn-1 position of sn-glycerol 3-phosphate to form 1-acyl-sn-glycerol 3-phosphate (lysophosphatidic acid or LPA). The next three steps are localized to the endoplasmic reticulum membrane. The enzyme 1-acyl-sn-glycerol-3-phosphate acyltransferase converts LPA into phosphatidic acid (1,2-diacyl-sn-glycerol 3-phosphate) by esterifying an acyl-group to the sn-2 position of the glycerol backbone. Next, magnesium-dependent phosphatidate phosphatase catalyzes the conversion of phosphatidic acid into diacylglycerol. Last, the enzyme diacylglycerol O-acyltransferase synthesizes triacylglycerol from diacylglycerol and a fatty acyl-CoA.

Reactions among these elements:
1. Dihydroxyacetone phosphate + NADH => Glycerol 3-phosphate + NAD; catalyst: Glycerol-3-phosphate dehydrogenase [NAD(+)], cytoplasmic (Gpd1)
2. Erucoyl-CoA + Glycerol 3-phosphate => Coenzyme A + LysoPA(22:1(13Z)/0:0); catalyst: Glycerol-3-phosphate acyltransferase (Gpam)
3. LysoPA(22:1(13Z)/0:0) + Palmitoleyl-CoA => Coenzyme A + PA(22:1(13Z)/16:1(9Z)); catalyst: 1-Acyl-sn-glycerol-3-phosphate acyltransferase
4. PA(22:1(13Z)/16:1(9Z)) + Water => DG(22:1(13Z)/16:1(9Z)/0:0) + Phosphate; catalyst: Phosphatidate phosphatase
5. DG(22:1(13Z)/16:1(9Z)/0:0) + Adrenoyl-CoA => TG(22:1(13Z)/16:1(9Z)/22:4(7Z,10Z,13Z,16Z)) + Coenzyme A; catalyst: Diacylglycerol O-acyltransferase

Proteins:
Glycerol-3-phosphate dehydrogenase [NAD(+)], cytoplasmic (Gpd1, P13707); Glycerol-3-phosphate dehydrogenase [NAD(+)], cytoplasmic (Gpd1, Q5DTS5); Glycerol-3-phosphate acyltransferase; 1-acyl-sn-glycerol-3-phosphate acyltransferase

Genes in the diagram:
Gpam, Agpat1, Lpin1, Dgat1

Metabolites:
Adrenoyl-CoA; Coenzyme A; DG(22:1(13Z)/16:1(9Z)/0:0); Dihydroxyacetone phosphate; Erucoyl-CoA; Glycerol 3-phosphate; Hydrogen Ion; LysoPA(22:1(13Z)/0:0); NAD; NADH; PA(22:1(13Z)/16:1(9Z)); Palmitoleyl-CoA; Phosphate; TG(22:1(13Z)/16:1(9Z)/22:4(7Z,10Z,13Z,16Z)); Water

Pathway: De Novo Triacylglycerol Biosynthesis TG(22:1(13Z)/16:1(9Z)/22:4(7Z,10Z,13Z,16Z)) (PW138547)